Solanum_lycopersicum_SEED_model (dengxiao01/model_contorl): Transport
Organism: Solanum lycopersicum
248 reactions and 58 genes.
The model file names no subsystems; reactions are grouped by the subsystem or pathway that their identifiers have in BiGG, VMH, KEGG or MetaCyc, so a group may be only a fragment of its pathway.

- K+ [extracellular_0] <=> K+ [cytosol_0]. Potassium uptake (EC 1.A.1.-.-), encoded by unknown gene.
- Glycine [stroma_0] <=> Glycine [cytosol_0]. Glycine transporter, encoded by unknown gene.
- Glycine [mitochondria_0] <=> Glycine [cytosol_0]. Glycine transporter, encoded by unknown gene.
- Glycine [peroxisome_0] <=> Glycine [cytosol_0]. Glycine transporter, encoded by unknown gene.
- L-Asparagine [stroma_0] <=> L-Asparagine [cytosol_0]. Asparagine uptake, encoded by unknown gene.
- L-Asparagine [mitochondria_0] <=> L-Asparagine [cytosol_0]. Asparagine uptake, encoded by unknown gene.
- L-Asparagine [peroxisome_0] <=> L-Asparagine [cytosol_0]. Asparagine uptake, encoded by unknown gene.
- L-Tryptophan [stroma_0] <=> L-Tryptophan [cytosol_0]. tryptophan uptake, encoded by unknown gene.
- L-Tryptophan [mitochondria_0] <=> L-Tryptophan [cytosol_0]. tryptophan uptake, encoded by unknown gene.
- L-Tryptophan [peroxisome_0] <=> L-Tryptophan [cytosol_0]. tryptophan uptake, encoded by unknown gene.
- Riboflavin [stroma_0] <=> Riboflavin [cytosol_0]. Riboflavin permease, encoded by unknown gene.
- Riboflavin [mitochondria_0] <=> Riboflavin [cytosol_0]. Riboflavin permease, encoded by unknown gene.
- Sulfate [extracellular_0] <=> Sulfate [cytosol_0]. sulfate permease, encoded by unknown gene.
- Sulfate [stroma_0] <=> Sulfate [cytosol_0]. sulfate permease, encoded by unknown gene.
- Sulfate [vacuole_0] <=> Sulfate [cytosol_0]. sulfate permease, encoded by unknown gene.
- L-Valine [stroma_0] <=> L-Valine [cytosol_0]. Branched chain amino acid:H+ symporter (Valine), encoded by unknown gene.
- L-Valine [mitochondria_0] <=> L-Valine [cytosol_0]. Branched chain amino acid:H+ symporter (Valine), encoded by unknown gene.
- L-Valine [peroxisome_0] <=> L-Valine [cytosol_0]. Branched chain amino acid:H+ symporter (Valine), encoded by unknown gene.
- H2O [extracellular_0] <=> H2O [cytosol_0]. H2Ot5, encoded by unknown gene.
- H2O [stroma_0] <=> H2O [cytosol_0]. H2Ot5, encoded by unknown gene.
- H2O [mitochondria_0] <=> H2O [cytosol_0]. H2Ot5, encoded by unknown gene.
- H2O [vacuole_0] <=> H2O [cytosol_0]. H2Ot5, encoded by unknown gene.
- H2O [peroxisome_0] <=> H2O [cytosol_0]. H2Ot5, encoded by unknown gene.
- CO2 [extracellular_0] <=> CO2 [cytosol_0]. CO2 transporter via diffusion, encoded by unknown gene.
- CO2 [stroma_0] <=> CO2 [cytosol_0]. CO2 transporter via diffusion d0, encoded by unknown gene.
- CO2 [mitochondria_0] <=> CO2 [cytosol_0]. CO2 transporter via diffusion m0, encoded by unknown gene.
- O2 [extracellular_0] <=> O2 [cytosol_0]. O2 transport via diffusion, encoded by unknown gene.
- O2 [stroma_0] <=> O2 [cytosol_0]. O2 transport via diffusion, encoded by unknown gene.
- O2 [mitochondria_0] <=> O2 [cytosol_0]. O2 transport via diffusion, encoded by unknown gene.
- O2 [peroxisome_0] <=> O2 [cytosol_0]. O2 transport via diffusion, encoded by unknown gene.
- Urea [extracellular_0] <=> Urea [cytosol_0]. Urea transport via facilitate diffusion, encoded by unknown gene.
- Urea [stroma_0] <=> Urea [cytosol_0]. Urea transport via facilitate diffusion, encoded by unknown gene.
- Urea [mitochondria_0] <=> Urea [cytosol_0]. Urea transport via facilitate diffusion, encoded by unknown gene.
- L-Arginine [stroma_0] <=> L-Arginine [cytosol_0]. L-arginine transport via diffusion (extracellular to periplasm), encoded by unknown gene.
- L-Arginine [mitochondria_0] <=> L-Arginine [cytosol_0]. L-arginine transport via diffusion (extracellular to periplasm), encoded by unknown gene.
- L-Arginine [peroxisome_0] <=> L-Arginine [cytosol_0]. L-arginine transport via diffusion (extracellular to periplasm), encoded by unknown gene.
- H+ [extracellular_0] + 2 Cl- [cytosol_0] <=> H+ [cytosol_0] + 2 Cl- [extracellular_0]. Chlorideproton antiport, encoded by unknown gene.
- CMP [stroma_0] <=> CMP [cytosol_0]. CMP transport via diffusion (extracellular to periplasm), encoded by unknown gene.
- CMP [mitochondria_0] <=> CMP [cytosol_0]. CMP transport via diffusion (extracellular to periplasm), encoded by unknown gene.
- CMP [vacuole_0] <=> CMP [cytosol_0]. CMP transport via diffusion (extracellular to periplasm), encoded by unknown gene.
- L-Cysteine [stroma_0] <=> L-Cysteine [cytosol_0]. L-cysteine transport via diffusion (extracellular to periplasm), encoded by unknown gene.
- L-Cysteine [mitochondria_0] <=> L-Cysteine [cytosol_0]. L-cysteine transport via diffusion (extracellular to periplasm), encoded by unknown gene.
- Formate [stroma_0] <=> Formate [cytosol_0]. formate transport via diffusion (extracellular to periplasm), encoded by unknown gene.
- Formate [mitochondria_0] <=> Formate [cytosol_0]. formate transport via diffusion (extracellular to periplasm), encoded by unknown gene.
- Formate [vacuole_0] <=> Formate [cytosol_0]. formate transport via diffusion (extracellular to periplasm), encoded by unknown gene.
- Formate [peroxisome_0] <=> Formate [cytosol_0]. formate transport via diffusion (extracellular to periplasm), encoded by unknown gene.
- L-Glutamate [stroma_0] <=> L-Glutamate [cytosol_0]. L-glutamate transport via diffusion (extracellular to periplasm), encoded by unknown gene.
- L-Glutamate [mitochondria_0] <=> L-Glutamate [cytosol_0]. L-glutamate transport via diffusion (extracellular to periplasm), encoded by unknown gene.
- L-Glutamate [peroxisome_0] <=> L-Glutamate [cytosol_0]. L-glutamate transport via diffusion (extracellular to periplasm), encoded by unknown gene.
- GTP [stroma_0] <=> GTP [cytosol_0]. GTP transport via diffusion (extracellular to periplasm), encoded by unknown gene.
- GTP [mitochondria_0] <=> GTP [cytosol_0]. GTP transport via diffusion (extracellular to periplasm), encoded by unknown gene.
- GTP [vacuole_0] <=> GTP [cytosol_0]. GTP transport via diffusion (extracellular to periplasm), encoded by unknown gene.
- H2S [stroma_0] <=> H2S [cytosol_0]. h2s transport (periplasm), encoded by unknown gene.
- H2S [mitochondria_0] <=> H2S [cytosol_0]. h2s transport (periplasm), encoded by unknown gene.
- Palmitate [stroma_0] <=> Palmitate [cytosol_0]. Hexadecanoate transport via facilitated irreversible diffusion (extracellular to periplasm), encoded by unknown gene.
- L-Histidine [stroma_0] <=> L-Histidine [cytosol_0]. L-histidine transport via diffusion (extracellular to periplasm), encoded by unknown gene.
- L-Histidine [mitochondria_0] <=> L-Histidine [cytosol_0]. L-histidine transport via diffusion (extracellular to periplasm), encoded by unknown gene.
- L-Histidine [peroxisome_0] <=> L-Histidine [cytosol_0]. L-histidine transport via diffusion (extracellular to periplasm), encoded by unknown gene.
- H+ [extracellular_0] <=> H+ [cytosol_0]. proton transport via diffusion (extracellular to periplasm), encoded by unknown gene.
- H+ [stroma_0] <=> H+ [cytosol_0]. proton transport via diffusion (extracellular to periplasm), encoded by unknown gene.
- H+ [mitochondria_0] <=> H+ [cytosol_0]. proton transport via diffusion (extracellular to periplasm), encoded by unknown gene.
- H+ [vacuole_0] <=> H+ [cytosol_0]. proton transport via diffusion (extracellular to periplasm), encoded by unknown gene.
- L-Isoleucine [stroma_0] <=> L-Isoleucine [cytosol_0]. L-isoleucine transport via diffusion (extracellular to periplasm), encoded by unknown gene.
- L-Isoleucine [mitochondria_0] <=> L-Isoleucine [cytosol_0]. L-isoleucine transport via diffusion (extracellular to periplasm), encoded by unknown gene.
- L-Isoleucine [peroxisome_0] <=> L-Isoleucine [cytosol_0]. L-isoleucine transport via diffusion (extracellular to periplasm), encoded by unknown gene.
- IMP [stroma_0] <=> IMP [cytosol_0]. IMP transport via diffusion (extracellular to periplasm), encoded by unknown gene.
- L-Leucine [stroma_0] <=> L-Leucine [cytosol_0]. L-leucine transport via diffusion (extracellular to periplasm), encoded by unknown gene.
- L-Leucine [mitochondria_0] <=> L-Leucine [cytosol_0]. L-leucine transport via diffusion (extracellular to periplasm), encoded by unknown gene.
- L-Leucine [peroxisome_0] <=> L-Leucine [cytosol_0]. L-leucine transport via diffusion (extracellular to periplasm), encoded by unknown gene.
- L-Lysine [stroma_0] <=> L-Lysine [cytosol_0]. L-lysine transport via diffusion (extracellular to periplasm), encoded by unknown gene.
- L-Lysine [mitochondria_0] <=> L-Lysine [cytosol_0]. L-lysine transport via diffusion (extracellular to periplasm), encoded by unknown gene.
- L-Lysine [peroxisome_0] <=> L-Lysine [cytosol_0]. L-lysine transport via diffusion (extracellular to periplasm), encoded by unknown gene.
- L-Methionine [stroma_0] <=> L-Methionine [cytosol_0]. L-methionine transport via diffusion (extracellular to periplasm), encoded by unknown gene.
- L-Methionine [mitochondria_0] <=> L-Methionine [cytosol_0]. L-methionine transport via diffusion (extracellular to periplasm), encoded by unknown gene.
- L-Methionine [peroxisome_0] <=> L-Methionine [cytosol_0]. L-methionine transport via diffusion (extracellular to periplasm), encoded by unknown gene.
- Nitrite [extracellular_0] <=> Nitrite [cytosol_0]. nitrite transport via diffusion (extracellular to periplasm), encoded by unknown gene.
- Nitrite [stroma_0] <=> Nitrite [cytosol_0]. nitrite transport via diffusion (extracellular to periplasm), encoded by unknown gene.
- Nitrite [mitochondria_0] <=> Nitrite [cytosol_0]. nitrite transport via diffusion (extracellular to periplasm), encoded by unknown gene.
- Nitrate [extracellular_0] <=> Nitrate [cytosol_0]. nitrate transport via diffusion (extracellular to periplasm), encoded by unknown gene.
- Nitrate [stroma_0] <=> Nitrate [cytosol_0]. nitrate transport via diffusion (extracellular to periplasm), encoded by unknown gene.
- Nitrate [mitochondria_0] <=> Nitrate [cytosol_0]. nitrate transport via diffusion (extracellular to periplasm), encoded by unknown gene.
- ocdca [stroma_0] <=> ocdca [cytosol_0]. Octadecanoate transport via facilitated irreversible diffusion (extracellular to periplasm), encoded by unknown gene.
- Ornithine [cytosol_0] <=> Ornithine [stroma_0]. ornithine transport via diffusion (extracellular to periplasm), encoded by unknown gene.
- Ornithine [cytosol_0] <=> Ornithine [mitochondria_0]. ornithine transport via diffusion (extracellular to periplasm), encoded by unknown gene.
- Ornithine [cytosol_0] <=> Ornithine [peroxisome_0]. ornithine transport via diffusion (extracellular to periplasm), encoded by unknown gene.
- Orotate [mitochondria_0] <=> Orotate [cytosol_0]. Orotate transport via diffusion (extracellular to periplasm), encoded by unknown gene.
- L-Phenylalanine [stroma_0] <=> L-Phenylalanine [cytosol_0]. L-phenylalanine transport via diffusion (extracellular to periplasm), encoded by unknown gene.
- L-Phenylalanine [mitochondria_0] <=> L-Phenylalanine [cytosol_0]. L-phenylalanine transport via diffusion (extracellular to periplasm), encoded by unknown gene.
- L-Phenylalanine [peroxisome_0] <=> L-Phenylalanine [cytosol_0]. L-phenylalanine transport via diffusion (extracellular to periplasm), encoded by unknown gene.
- Phosphate [extracellular_0] <=> Phosphate [cytosol_0]. phosphate transport via diffusion (extracellular to periplasm), encoded by unknown gene.
- Phosphate [stroma_0] <=> Phosphate [cytosol_0]. phosphate transport via diffusion (extracellular to periplasm), encoded by unknown gene.
- Phosphate [mitochondria_0] <=> Phosphate [cytosol_0]. phosphate transport via diffusion (extracellular to periplasm), encoded by unknown gene.
- L-Proline [stroma_0] <=> L-Proline [cytosol_0]. L-proline transport via diffusion (extracellular to periplasm), encoded by unknown gene.
- L-Proline [mitochondria_0] <=> L-Proline [cytosol_0]. L-proline transport via diffusion (extracellular to periplasm), encoded by unknown gene.
- L-Proline [peroxisome_0] <=> L-Proline [cytosol_0]. L-proline transport via diffusion (extracellular to periplasm), encoded by unknown gene.
- L-Serine [stroma_0] <=> L-Serine [cytosol_0]. L-serine transport via diffusion (extracellular to periplasm), encoded by unknown gene.
- L-Serine [mitochondria_0] <=> L-Serine [cytosol_0]. L-serine transport via diffusion (extracellular to periplasm), encoded by unknown gene.
- L-Serine [peroxisome_0] <=> L-Serine [cytosol_0]. L-serine transport via diffusion (extracellular to periplasm), encoded by unknown gene.
- Sucrose [extracellular_0] <=> Sucrose [cytosol_0]. sucrose transport transport via diffusion (extracellular to periplasm), encoded by unknown gene.
- Sucrose [stroma_0] <=> Sucrose [cytosol_0]. sucrose transport transport via diffusion (extracellular to periplasm), encoded by unknown gene.
- Sucrose [vacuole_0] <=> Sucrose [cytosol_0]. sucrose transport transport via diffusion (extracellular to periplasm), encoded by unknown gene.
- Thiamin [stroma_0] <=> Thiamin [cytosol_0]. Thiamine transport via diffusion (extracellular to periplasm), encoded by unknown gene.
- L-Threonine [stroma_0] <=> L-Threonine [cytosol_0]. L-threonine transport via diffusion (extracellular to periplasm), encoded by unknown gene.
- L-Threonine [mitochondria_0] <=> L-Threonine [cytosol_0]. L-threonine transport via diffusion (extracellular to periplasm), encoded by unknown gene.
- L-Threonine [peroxisome_0] <=> L-Threonine [cytosol_0]. L-threonine transport via diffusion (extracellular to periplasm), encoded by unknown gene.
- L-Tyrosine [stroma_0] <=> L-Tyrosine [cytosol_0]. L-tyrosine transport via diffusion (extracellular to periplasm), encoded by unknown gene.
- L-Tyrosine [mitochondria_0] <=> L-Tyrosine [cytosol_0]. L-tyrosine transport via diffusion (extracellular to periplasm), encoded by unknown gene.
- L-Tyrosine [peroxisome_0] <=> L-Tyrosine [cytosol_0]. L-tyrosine transport via diffusion (extracellular to periplasm), encoded by unknown gene.
- Uracil [stroma_0] <=> Uracil [cytosol_0]. uracil transport via diffusion (extracellular to periplasm), encoded by unknown gene.
- TTP [stroma_0] <=> TTP [cytosol_0]. dTTP reversible uniport, encoded by unknown gene.
- TTP [mitochondria_0] <=> TTP [cytosol_0]. dTTP reversible uniport, encoded by unknown gene.
- TTP [vacuole_0] <=> TTP [cytosol_0]. dTTP reversible uniport, encoded by unknown gene.
- Tetrahydrofolate [stroma_0] <=> Tetrahydrofolate [cytosol_0]. Transport of tetrahydrofolate mitochondrial d0, encoded by Solyc02g084770.2.1 or Solyc02g088770.2.1 or Solyc06g054120.1.1 or Solyc09g082200.2.1.
- Tetrahydrofolate [mitochondria_0] <=> Tetrahydrofolate [cytosol_0]. Transport of tetrahydrofolate mitochondrial m0, encoded by Solyc02g084770.2.1 or Solyc02g088770.2.1 or Solyc06g054120.1.1 or Solyc09g082200.2.1.
- Tetrahydrofolate [vacuole_0] <=> Tetrahydrofolate [cytosol_0]. Transport of tetrahydrofolate mitochondrial v0, encoded by Solyc02g084770.2.1 or Solyc02g088770.2.1 or Solyc06g054120.1.1 or Solyc09g082200.2.1.
- Pyruvate [mitochondria_0] + H+ [mitochondria_0] <=> Pyruvate [cytosol_0] + H+ [cytosol_0]. Transport of pyruvate mitochondrial m0, encoded by Solyc08g082760.2.1 or Solyc08g008420.2.1 or Solyc06g071890.2.1.
- NH3 [extracellular_0] <=> NH3 [cytosol_0]. NH3 mitochondrial transport, encoded by unknown gene.
- NH3 [stroma_0] <=> NH3 [cytosol_0]. NH3 mitochondrial transport, encoded by unknown gene.
- NH3 [mitochondria_0] <=> NH3 [cytosol_0]. NH3 mitochondrial transport, encoded by unknown gene.
- Citrate [stroma_0] + Isocitrate [cytosol_0] <=> Citrate [cytosol_0] + Isocitrate [stroma_0]. Tricarboxylate transport protein d0, encoded by unknown gene.
- Citrate [mitochondria_0] + Isocitrate [cytosol_0] <=> Citrate [cytosol_0] + Isocitrate [mitochondria_0]. Tricarboxylate transport protein m0, encoded by unknown gene.
- Citrate [peroxisome_0] + Isocitrate [cytosol_0] <=> Citrate [cytosol_0] + Isocitrate [peroxisome_0]. Tricarboxylate transport protein x0, encoded by unknown gene.
- S-Adenosyl-L-methionine [stroma_0] <=> S-Adenosyl-L-methionine [cytosol_0]. S-Adenosyl-L-methionine reversible transport, mitochondrial, encoded by unknown gene.
- S-Adenosyl-L-methionine [mitochondria_0] <=> S-Adenosyl-L-methionine [cytosol_0]. S-Adenosyl-L-methionine reversible transport, mitochondrial, encoded by unknown gene.
- S-Adenosyl-homocysteine [stroma_0] <=> S-Adenosyl-homocysteine [cytosol_0]. Transport of S adenosyl L homocysteine mitochondrial d0, encoded by unknown gene.
- S-Adenosyl-homocysteine [mitochondria_0] <=> S-Adenosyl-homocysteine [cytosol_0]. Transport of S adenosyl L homocysteine mitochondrial m0, encoded by unknown gene.
- 4-Hydroxybenzoate [mitochondria_0] <=> 4-Hydroxybenzoate [cytosol_0]. 4-Hydroxybenzoate mitochondrial transport, encoded by unknown gene.
- ABEE [stroma_0] <=> ABEE [cytosol_0]. 4-Aminobenzoate mitochondrial transport via diffusion, encoded by unknown gene.
- ABEE [mitochondria_0] <=> ABEE [cytosol_0]. 4-Aminobenzoate mitochondrial transport via diffusion, encoded by unknown gene.
- S-Dihydroorotate [stroma_0] <=> S-Dihydroorotate [cytosol_0]. (S)-Dihydrooroate nuclear transport, encoded by unknown gene.
- S-Dihydroorotate [mitochondria_0] <=> S-Dihydroorotate [cytosol_0]. (S)-Dihydrooroate nuclear transport, encoded by unknown gene.
- Glyoxalate [stroma_0] <=> Glyoxalate [cytosol_0]. glyoxylate transport, peroxisomal, encoded by unknown gene.
- Glyoxalate [mitochondria_0] <=> Glyoxalate [cytosol_0]. glyoxylate transport, peroxisomal, encoded by unknown gene.
- Glyoxalate [peroxisome_0] <=> Glyoxalate [cytosol_0]. glyoxylate transport, peroxisomal, encoded by unknown gene.
- CO [extracellular_0] <=> CO [cytosol_0]. CO transporter via diffusion, encoded by unknown gene.
- CO [stroma_0] <=> CO [cytosol_0]. CO transporter via diffusion, encoded by unknown gene.
- CO [mitochondria_0] <=> CO [cytosol_0]. CO transporter via diffusion, encoded by unknown gene.
- CO [vacuole_0] <=> CO [cytosol_0]. CO transporter via diffusion, encoded by unknown gene.
- CO [peroxisome_0] <=> CO [cytosol_0]. CO transporter via diffusion, encoded by unknown gene.
- H2CO3 [stroma_0] <=> H2CO3 [cytosol_0]. H2CO3 transport, encoded by unknown gene.
- H2CO3 [mitochondria_0] <=> H2CO3 [cytosol_0]. H2CO3 transport, encoded by unknown gene.
- H2CO3 [vacuole_0] <=> H2CO3 [cytosol_0]. H2CO3 transport, encoded by unknown gene.
- H2CO3 [peroxisome_0] <=> H2CO3 [cytosol_0]. H2CO3 transport, encoded by unknown gene.
- CoA [stroma_0] <=> CoA [cytosol_0]. CoA transporter, encoded by unknown gene.
- CoA [mitochondria_0] <=> CoA [cytosol_0]. CoA transporter, encoded by unknown gene.
- Nicotinamide [stroma_0] <=> Nicotinamide [cytosol_0]. Nicotinamide transport d0, encoded by unknown gene.
- Nicotinamide [mitochondria_0] <=> Nicotinamide [cytosol_0]. Nicotinamide transport m0, encoded by unknown gene.
- 2-Oxoglutarate [stroma_0] <=> 2-Oxoglutarate [cytosol_0]. EX_akg_e, encoded by unknown gene.
- 2-Oxoglutarate [mitochondria_0] <=> 2-Oxoglutarate [cytosol_0]. EX_akg_e, encoded by unknown gene.
- 2-Oxoglutarate [peroxisome_0] <=> 2-Oxoglutarate [cytosol_0]. EX_akg_e, encoded by unknown gene.
- Succinate [stroma_0] <=> Succinate [cytosol_0]. EX_succ_e, encoded by unknown gene.
- Succinate [mitochondria_0] <=> Succinate [cytosol_0]. EX_succ_e, encoded by unknown gene.
- Succinate [peroxisome_0] <=> Succinate [cytosol_0]. EX_succ_e, encoded by unknown gene.
- Fumarate [stroma_0] <=> Fumarate [cytosol_0]. EX_fum_e, encoded by unknown gene.
- Fumarate [mitochondria_0] <=> Fumarate [cytosol_0]. EX_fum_e, encoded by unknown gene.
- Fumarate [peroxisome_0] <=> Fumarate [cytosol_0]. EX_fum_e, encoded by unknown gene.
- Glycolate [stroma_0] <=> Glycolate [cytosol_0]. transport of glycolate [cytosol-extraorganism](passive), encoded by unknown gene.
- Glycolate [mitochondria_0] <=> Glycolate [cytosol_0]. transport of glycolate [cytosol-extraorganism](passive), encoded by unknown gene.
- Glycolate [peroxisome_0] <=> Glycolate [cytosol_0]. transport of glycolate [cytosol-extraorganism](passive), encoded by unknown gene.
- Acetyl-CoA [stroma_0] <=> Acetyl-CoA [cytosol_0]. acetyl-CoA transport, nuclear, encoded by unknown gene.
- Acetyl-CoA [mitochondria_0] <=> Acetyl-CoA [cytosol_0]. acetyl-CoA transport, nuclear, encoded by unknown gene.
- Farnesyldiphosphate [stroma_0] <=> Farnesyldiphosphate [cytosol_0]. farnesyl diphosphate transport (mitochondrial), encoded by unknown gene.
- NADP [stroma_0] <=> NADP [cytosol_0]. NADP transporter, encoded by unknown gene.
- NADP [mitochondria_0] <=> NADP [cytosol_0]. NADP transporter, encoded by unknown gene.
- NAD [stroma_0] <=> NAD [cytosol_0]. NAD plus transport Peroxisomal membrane d0, encoded by unknown gene.
- NAD [mitochondria_0] <=> NAD [cytosol_0]. NAD plus transport Peroxisomal membrane m0, encoded by unknown gene.
- Oxaloacetate [stroma_0] <=> Oxaloacetate [cytosol_0]. Oxaloacetate transport, encoded by unknown gene.
- Oxaloacetate [mitochondria_0] <=> Oxaloacetate [cytosol_0]. Oxaloacetate transport, encoded by unknown gene.
- Oxaloacetate [peroxisome_0] <=> Oxaloacetate [cytosol_0]. Oxaloacetate transport, encoded by unknown gene.
- NADH [mitochondria_0] + 5 H+ [mitochondria_0] + Ubiquinone-8 [mitochondria_0] => NAD [mitochondria_0] + 4 H+ [mitochondria_IMMem_0] + Ubiquinol-8 [mitochondria_0]. NADH dehydrogenase (ubiquinone-8 & 4 protons) (EC 1.6.5.3), encoded by Solyc11g056370.1.1 or Solyc01g056670.1.1 or Solyc00g013140.1.1 or Solyc03g096940.2.1 or Solyc09g091170.2.1 or Solyc06g075810.2.1 or (Solyc03g007660.2.1 or Solyc06g036350.2.1) or Solyc01g022750.2.1 or Solyc08g080240.2.1 or Solyc09g064450.2.1 or Solyc12g036790.1.1 or Solyc01g102830.2.1 or Solyc04g008490.1.1 or Solyc08g078860.2.1 or Solyc01g110390.2.1 or Solyc02g087240.2.1 or Solyc09g065830.2.1 or Solyc11g011470.1.1 or (Solyc00g014830.2.1 or Solyc09g009360.1.1) or (Solyc01g020470.1.1 or Solyc03g061560.1.1 or Solyc00g019950.1.1) or Solyc11g005880.1.1 or Solyc03g097010.2.1 or Solyc11g070030.1.1 or (Solyc11g021220.1.1 or Solyc10g051350.1.1 or Solyc01g109620.2.1).
- 5'-Deoxyadenosine [stroma_0] <=> 5'-Deoxyadenosine [cytosol_0]. deoxyadenosine transport, encoded by unknown gene.
- 5'-Deoxyadenosine [mitochondria_0] <=> 5'-Deoxyadenosine [cytosol_0]. deoxyadenosine transport, encoded by unknown gene.
- Oleate [stroma_0] <=> Oleate [cytosol_0]. TRANS-RXNAVI-26408, encoded by unknown gene.
- L-Glutamine [stroma_0] <=> L-Glutamine [cytosol_0]. EX_gln_L_e, encoded by unknown gene.
- L-Glutamine [mitochondria_0] <=> L-Glutamine [cytosol_0]. EX_gln_L_e, encoded by unknown gene.
- L-Glutamine [peroxisome_0] <=> L-Glutamine [cytosol_0]. EX_gln_L_e, encoded by unknown gene.
- BIOT [mitochondria_0] <=> BIOT [cytosol_0]. TRANS-RXN0-240.cp, encoded by unknown gene.
- ATP [cytosol_0] + ADP [stroma_0] <=> ATP [stroma_0] + ADP [cytosol_0]. JM_Cre_737, encoded by unknown gene.
- ATP [cytosol_0] + ADP [mitochondria_0] <=> ATP [mitochondria_0] + ADP [cytosol_0]. JM_Cre_737, encoded by unknown gene.
- ATP [cytosol_0] + ADP [vacuole_0] <=> ATP [vacuole_0] + ADP [cytosol_0]. JM_Cre_737, encoded by unknown gene.
- beta-D-Glucose 6-phosphate [stroma_0] <=> beta-D-Glucose 6-phosphate [cytosol_0]. TRANS-RXNAVI-12503.ce, encoded by unknown gene.
- ATP [stroma_0] <=> ATP [cytosol_0]. ABC TRANSPORTER 1, encoded by unknown gene.
- ATP [mitochondria_0] <=> ATP [cytosol_0]. ABC TRANSPORTER 1, encoded by unknown gene.
- ATP [vacuole_0] <=> ATP [cytosol_0]. ABC TRANSPORTER 1, encoded by unknown gene.
- CTP [stroma_0] <=> CTP [cytosol_0]. CTP transport via diffusion, encoded by unknown gene.
- CTP [mitochondria_0] <=> CTP [cytosol_0]. CTP transport via diffusion, encoded by unknown gene.
- CTP [vacuole_0] <=> CTP [cytosol_0]. CTP transport via diffusion, encoded by unknown gene.
- UTP [stroma_0] <=> UTP [cytosol_0]. TRANS-RXNAVI-26378, encoded by unknown gene.
- UTP [mitochondria_0] <=> UTP [cytosol_0]. TRANS-RXNAVI-26378, encoded by unknown gene.
- UTP [vacuole_0] <=> UTP [cytosol_0]. TRANS-RXNAVI-26378, encoded by unknown gene.
- PPi [stroma_0] <=> PPi [cytosol_0]. PPI transport, encoded by unknown gene.
- PPi [mitochondria_0] <=> PPi [cytosol_0]. PPI transport, encoded by unknown gene.
- PPi [vacuole_0] <=> PPi [cytosol_0]. PPI transport, encoded by unknown gene.
- PPi [peroxisome_0] <=> PPi [cytosol_0]. PPI transport, encoded by unknown gene.
- NADH [stroma_0] <=> NADH [cytosol_0]. TRANS-RXNAVI-26920.ce, encoded by unknown gene.
- NADH [mitochondria_0] <=> NADH [cytosol_0]. TRANS-RXNAVI-26920.ce, encoded by unknown gene.
- hn [extracellular_0] <=> hn [stroma_0]. Ex16, encoded by unknown gene.
- AMP [mitochondria_0] <=> AMP [cytosol_0]. AMP transport via diffusion, encoded by unknown gene.
- Glyceraldehyde3-phosphate [stroma_0] <=> Glyceraldehyde3-phosphate [cytosol_0]. JM_Cre_725, encoded by unknown gene.
- Glyceraldehyde3-phosphate [mitochondria_0] <=> Glyceraldehyde3-phosphate [cytosol_0]. JM_Cre_725, encoded by unknown gene.
- Glyceraldehyde3-phosphate [peroxisome_0] <=> Glyceraldehyde3-phosphate [cytosol_0]. JM_Cre_725, encoded by unknown gene.
- Glycerone-phosphate [stroma_0] <=> Glycerone-phosphate [cytosol_0]. TCP8, encoded by unknown gene.
- Glycerone-phosphate [mitochondria_0] <=> Glycerone-phosphate [cytosol_0]. TCP8, encoded by unknown gene.
- Glycerone-phosphate [peroxisome_0] <=> Glycerone-phosphate [cytosol_0]. TCP8, encoded by unknown gene.
- 3-Phosphoglycerate [stroma_0] <=> 3-Phosphoglycerate [cytosol_0]. TPT APE2 ACCLIMATION OF PHOTOSYNTHESIS TO ENVIRONMENT d0, encoded by unknown gene.
- 3-Phosphoglycerate [mitochondria_0] <=> 3-Phosphoglycerate [cytosol_0]. TPT APE2 ACCLIMATION OF PHOTOSYNTHESIS TO ENVIRONMENT m0, encoded by unknown gene.
- 3-Phosphoglycerate [peroxisome_0] <=> 3-Phosphoglycerate [cytosol_0]. TPT APE2 ACCLIMATION OF PHOTOSYNTHESIS TO ENVIRONMENT x0, encoded by unknown gene.
- AMP [stroma_0] <=> AMP [cytosol_0]. AMP transport via diffusion, encoded by unknown gene.
- 10-Formyltetrahydrofolate [stroma_0] <=> 10-Formyltetrahydrofolate [cytosol_0]. 10-Formyltetrahydrofolate transport via diffusion, encoded by Solyc02g084770.2.1 or Solyc02g088770.2.1 or Solyc06g054120.1.1 or Solyc09g082200.2.1.
- 10-Formyltetrahydrofolate [mitochondria_0] <=> 10-Formyltetrahydrofolate [cytosol_0]. 10-Formyltetrahydrofolate transport via diffusion, encoded by Solyc02g084770.2.1 or Solyc02g088770.2.1 or Solyc06g054120.1.1 or Solyc09g082200.2.1.
- 10-Formyltetrahydrofolate [vacuole_0] <=> 10-Formyltetrahydrofolate [cytosol_0]. 10-Formyltetrahydrofolate transport via diffusion, encoded by Solyc02g084770.2.1 or Solyc02g088770.2.1 or Solyc06g054120.1.1 or Solyc09g082200.2.1.
- Thiamine phosphate [stroma_0] <=> Thiamine phosphate [cytosol_0]. d0, encoded by unknown gene.
- Pyridoxine phosphate [stroma_0] <=> Pyridoxine phosphate [cytosol_0]. d0, encoded by unknown gene.
- Pyridoxine phosphate [mitochondria_0] <=> Pyridoxine phosphate [cytosol_0]. m0, encoded by unknown gene.
- Pyridoxine phosphate [peroxisome_0] <=> Pyridoxine phosphate [cytosol_0]. x0, encoded by unknown gene.
- Glycerate [stroma_0] <=> Glycerate [cytosol_0]. D-glycerate transport via diffusion, encoded by unknown gene.
- Glycerate [mitochondria_0] <=> Glycerate [cytosol_0]. D-glycerate transport via diffusion, encoded by unknown gene.
- Glycerate [peroxisome_0] <=> Glycerate [cytosol_0]. D-glycerate transport via diffusion, encoded by unknown gene.
- Chorismate [stroma_0] <=> Chorismate [cytosol_0]. JM_Cre_685, encoded by unknown gene.
- Chorismate [mitochondria_0] <=> Chorismate [cytosol_0]. JM_Cre_685, encoded by unknown gene.
- Chorismate [peroxisome_0] <=> Chorismate [cytosol_0]. JM_Cre_685, encoded by unknown gene.
- 5-Formyltetrahydrofolate [stroma_0] <=> 5-Formyltetrahydrofolate [cytosol_0]. d0, encoded by Solyc02g084770.2.1 or Solyc02g088770.2.1 or Solyc06g054120.1.1 or Solyc09g082200.2.1.
- 5-Formyltetrahydrofolate [mitochondria_0] <=> 5-Formyltetrahydrofolate [cytosol_0]. m0, encoded by Solyc02g084770.2.1 or Solyc02g088770.2.1 or Solyc06g054120.1.1 or Solyc09g082200.2.1.
- 5-Formyltetrahydrofolate [vacuole_0] <=> 5-Formyltetrahydrofolate [cytosol_0]. v0, encoded by Solyc02g084770.2.1 or Solyc02g088770.2.1 or Solyc06g054120.1.1 or Solyc09g082200.2.1.
- NADPH [stroma_0] <=> NADPH [cytosol_0]. d0, encoded by unknown gene.
- NADPH [mitochondria_0] <=> NADPH [cytosol_0]. m0, encoded by unknown gene.
- DMAPP [stroma_0] <=> DMAPP [cytosol_0]. dimethylallyl-diphosphate transport, encoded by unknown gene.
- 6-O-phosphonato-beta-D-fructofuranose [stroma_0] <=> 6-O-phosphonato-beta-D-fructofuranose [cytosol_0]. beta fructose 6 phosphate transport chloroplast d0, encoded by unknown gene.
- 8-Amino-7-oxononanoate [mitochondria_0] <=> 8-Amino-7-oxononanoate [cytosol_0]. KAPA transport Peroxisomal membrane m0, encoded by unknown gene.
- 8-Amino-7-oxononanoate [peroxisome_0] <=> 8-Amino-7-oxononanoate [cytosol_0]. KAPA transport Peroxisomal membrane x0, encoded by unknown gene.
- 6-hydroxymethyl dihydropterin [mitochondria_0] <=> 6-hydroxymethyl dihydropterin [cytosol_0]. hydroxymethyldihydropterin transport Mitochondrial membrane m0, encoded by unknown gene.
- 5-Methyltetrahydrofolate [cytosol_0] <=> 5-Methyltetrahydrofolate [stroma_0]. 5-Methyltetrahydrofolate transport via diffusion, encoded by Solyc02g084770.2.1 or Solyc02g088770.2.1 or Solyc06g054120.1.1 or Solyc09g082200.2.1.
- 5-Methyltetrahydrofolate [cytosol_0] <=> 5-Methyltetrahydrofolate [mitochondria_0]. 5-Methyltetrahydrofolate transport via diffusion, encoded by Solyc02g084770.2.1 or Solyc02g088770.2.1 or Solyc06g054120.1.1 or Solyc09g082200.2.1.
- 5-Methyltetrahydrofolate [cytosol_0] <=> 5-Methyltetrahydrofolate [vacuole_0]. 5-Methyltetrahydrofolate transport via diffusion, encoded by Solyc02g084770.2.1 or Solyc02g088770.2.1 or Solyc06g054120.1.1 or Solyc09g082200.2.1.
- 5-10-Methylenetetrahydrofolate [cytosol_0] <=> 5-10-Methylenetetrahydrofolate [stroma_0]. 5,10-Methylenetetrahydrofolate transport, diffusion, encoded by Solyc02g084770.2.1 or Solyc02g088770.2.1 or Solyc06g054120.1.1 or Solyc09g082200.2.1.
- 5-10-Methylenetetrahydrofolate [cytosol_0] <=> 5-10-Methylenetetrahydrofolate [mitochondria_0]. 5,10-Methylenetetrahydrofolate transport, diffusion, encoded by Solyc02g084770.2.1 or Solyc02g088770.2.1 or Solyc06g054120.1.1 or Solyc09g082200.2.1.
- 5-10-Methylenetetrahydrofolate [cytosol_0] <=> 5-10-Methylenetetrahydrofolate [vacuole_0]. 5,10-Methylenetetrahydrofolate transport, diffusion, encoded by Solyc02g084770.2.1 or Solyc02g088770.2.1 or Solyc06g054120.1.1 or Solyc09g082200.2.1.
- 5-10-Methenyltetrahydrofolate [cytosol_0] <=> 5-10-Methenyltetrahydrofolate [stroma_0]. 5 10 Methylenyltetrahydrofolate Transport d0, encoded by Solyc02g084770.2.1 or Solyc02g088770.2.1 or Solyc06g054120.1.1 or Solyc09g082200.2.1.
- 5-10-Methenyltetrahydrofolate [cytosol_0] <=> 5-10-Methenyltetrahydrofolate [mitochondria_0]. 5 10 Methylenyltetrahydrofolate Transport m0, encoded by Solyc02g084770.2.1 or Solyc02g088770.2.1 or Solyc06g054120.1.1 or Solyc09g082200.2.1.
- 5-10-Methenyltetrahydrofolate [cytosol_0] <=> 5-10-Methenyltetrahydrofolate [vacuole_0]. 5 10 Methylenyltetrahydrofolate Transport v0, encoded by Solyc02g084770.2.1 or Solyc02g088770.2.1 or Solyc06g054120.1.1 or Solyc09g082200.2.1.
- Hydrouracil [cytosol_0] <=> Hydrouracil [stroma_0]. Hydrouracil Transport d0, encoded by unknown gene.
- S-Adenosyl-4-methylthio-2-oxobutanoate [cytosol_0] <=> S-Adenosyl-4-methylthio-2-oxobutanoate [mitochondria_0]. S Adenosyl 4 methylthio 2 oxobutanoate Transport m0, encoded by unknown gene.
- Solanesyl diphosphate [cytosol_0] <=> Solanesyl diphosphate [stroma_0]. Solanesyl diphosphate Transport d0, encoded by unknown gene.
- Solanesyl diphosphate [cytosol_0] <=> Solanesyl diphosphate [mitochondria_0]. Solanesyl diphosphate Transport m0, encoded by unknown gene.
- 2,3-dimethoxy-5-methyl-6-[(2E,6E,10E,14E,18E,22E,26E,30E)-3,7,11,15,19,23,27,31,35-nonamethylhexatriaconta-2,6,10,14,18,22,26,30,34-nonaen-1-yl]benzene-1,4-diol [cytosol_0] <=> 2,3-dimethoxy-5-methyl-6-[(2E,6E,10E,14E,18E,22E,26E,30E)-3,7,11,15,19,23,27,31,35-nonamethylhexatriaconta-2,6,10,14,18,22,26,30,34-nonaen-1-yl]benzene-1,4-diol [mitochondria_0]. Ubiquinone 9 Transport m0, encoded by unknown gene.
- Plastoquinol-9 [cytosol_0] <=> Plastoquinol-9 [stroma_0]. Plastoquinone Transport d0, encoded by unknown gene.
- 2 H+ [mitochondria_0] + 2 Cytochrome c3+ [mitochondria_0] + Ubiquinol-8 [mitochondria_0] <=> 4 H+ [mitochondria_IMMem_0] + 2 Cytochrome c2+ [mitochondria_0] + Ubiquinone-8 [mitochondria_0]. cytochrome-c reductase (ubiquinol8: 4 protons translocated) (EC 1.10.2.2), encoded by Solyc12g008630.1.1 or (Solyc02g088700.2.1 or Solyc05g012480.2.1) or Solyc09g050020.1.1 or Solyc11g039840.1.1 or Solyc08g067020.2.1 or (Solyc06g082680.2.1 or Solyc06g007540.2.1) or Solyc11g068400.1.1 or (Solyc02g093900.2.1 or Solyc12g042920.1.1 or Solyc06g067920.2.1).
- O2 [mitochondria_0] + 8 H+ [mitochondria_0] + 4 Cytochrome c2+ [mitochondria_0] => 2 H2O [mitochondria_0] + 4 H+ [mitochondria_IMMem_0] + 4 Cytochrome c3+ [mitochondria_0]. cytochrome c oxidase Complex IV, encoded by (Solyc11g063610.1.1 or Solyc07g019510.2.1) or Solyc09g015870.2.1 or Solyc00g019730.1.1 or (Solyc06g067940.2.1 or Solyc12g042900.1.1) or (Solyc02g091880.2.1 or Solyc03g043850.2.1) or Solyc12g057120.1.1.

Genes: Solyc02g084770.2.1, Solyc02g088770.2.1, Solyc06g054120.1.1, Solyc09g082200.2.1, Solyc08g082760.2.1, Solyc08g008420.2.1, Solyc06g071890.2.1, Solyc12g008630.1.1, Solyc02g088700.2.1, Solyc05g012480.2.1, Solyc09g050020.1.1, Solyc11g039840.1.1, Solyc08g067020.2.1, Solyc06g082680.2.1, Solyc06g007540.2.1, Solyc11g068400.1.1, Solyc02g093900.2.1, Solyc12g042920.1.1, Solyc06g067920.2.1, Solyc11g056370.1.1, Solyc01g056670.1.1, Solyc00g013140.1.1, Solyc03g096940.2.1, Solyc09g091170.2.1, Solyc06g075810.2.1, Solyc03g007660.2.1, Solyc06g036350.2.1, Solyc01g022750.2.1, Solyc08g080240.2.1, Solyc09g064450.2.1, Solyc12g036790.1.1, Solyc01g102830.2.1, Solyc04g008490.1.1, Solyc08g078860.2.1, Solyc01g110390.2.1, Solyc02g087240.2.1, Solyc09g065830.2.1, Solyc11g011470.1.1, Solyc00g014830.2.1, Solyc09g009360.1.1, Solyc01g020470.1.1, Solyc03g061560.1.1, Solyc00g019950.1.1, Solyc11g005880.1.1, Solyc03g097010.2.1, Solyc11g070030.1.1, Solyc11g021220.1.1, Solyc10g051350.1.1, Solyc01g109620.2.1, Solyc11g063610.1.1, Solyc07g019510.2.1, Solyc09g015870.2.1, Solyc00g019730.1.1, Solyc06g067940.2.1, Solyc12g042900.1.1, Solyc02g091880.2.1, Solyc03g043850.2.1, Solyc12g057120.1.1